Pathway: Glycerolipid metabolism - Chlamydia trachomatis G/9768
KEGG pathway ctw00561
Organism: Chlamydia trachomatis G/9768 (Prokaryotes > Bacteria > Chlamydiota > Chlamydia)
Projected from a reference pathway through KEGG orthologs, so not all of it need apply to this organism.
Class: Metabolism > Lipid metabolism

[Triacylglycerol biosynthesis (module M00089, partly present)]
(1) sn-Glycerol 3-phosphate => 1-Acyl-sn-glycerol 3-phosphate. sn-Glycerol 3-phosphate + Acyl-CoA <=> 1-Acyl-sn-glycerol 3-phosphate + CoA (R00851, EC 2.3.1.15). Catalysed by glycerol-3-phosphate O-acyltransferase: G9768_04280.
(2) 1-Acyl-sn-glycerol 3-phosphate => Phosphatidate. Phosphatidate + CoA <=> 1-Acyl-sn-glycerol 3-phosphate + Acyl-CoA (R02241, EC 2.3.1.51). Catalysed by 1-acyl-sn-glycerol-3-phosphate acyltransferase: G9768_02365, G9768_04105.
(3) Phosphatidate => 1,2-Diacyl-sn-glycerol. Reaction R02239. No gene is listed for this step.
(4) 1,2-Diacyl-sn-glycerol => Triacylglycerol. Reaction R02251. No gene is listed for this step.

[Further reactions]
- Acyl-[acyl-carrier protein] => Acyl phosphate. Acyl-[acyl-carrier protein] + Orthophosphate <=> Acyl phosphate + Acyl-carrier protein (R12240, EC 2.3.1.274). Catalysed by phosphate acyltransferase: G9768_04300.
